target_model_Cluster30_nrps (kaist-sbml/gem): Valine, Leucine, and Isoleucine Metabolism
Organism: an organism or community that the file does not name
31 reactions and 73 genes.

1. acetolactate synthase, EC 2.2.1.6
   2 Pyruvate + H+ → (S)-2-Acetolactate + CO2  (cytoplasm)
   Genes: (SAP1_RS09630 and SAP1_RS05295 and SAP1_RS36805 and SAP1_RS27630 and SAP1_RS27345 and SAP1_RS10960 and SAP1_RS10705 and SAP1_RS14280 and SAP1_RS14275) or SAP1_RS05295 or SAP1_RS27345 or SAP1_RS14280

2. acetohydroxy acid isomeroreductase
   Nicotinamide adenine dinucleotide phosphate - reduced + (S)-2-Acetolactate + H+ → (R)-2,3-Dihydroxy-3-methylbutanoate + Nicotinamide adenine dinucleotide phosphate  (cytoplasm)
   Genes: SAP1_RS14270

3. dihydroxy-acid dehydratase (2,3-dihydroxy-3-methylbutanoate), EC 4.2.1.9
   (R)-2,3-Dihydroxy-3-methylbutanoate → H2O + 3-Methyl-2-oxobutanoate  (cytoplasm)
   Genes: SAP1_RS32835 or SAP1_RS24425 or SAP1_RS32835 or SAP1_RS24425

4. 2-isopropylmalate synthase, EC 2.3.3.13
   H2O + Acetyl-CoA + 3-Methyl-2-oxobutanoate → Coenzyme A + 3-Carboxy-3-hydroxy-4-methylpentanoate + H+  (cytoplasm)
   Genes: SAP1_RS28985

5. 2-isopropylmalate hydratase, EC 4.2.1.33
   H2O + 2-Isopropylmaleate ⇌ 3-Carboxy-3-hydroxy-4-methylpentanoate  (cytoplasm)
   Genes: SAP1_RS14025 and SAP1_RS14020

6. 2-oxoisovalerate dehydrogenase (acylating; 3-methyl-2-oxobutanoate), EC 1.2.1.25
   Coenzyme A + Nicotinamide adenine dinucleotide + 3-Methyl-2-oxobutanoate → Nicotinamide adenine dinucleotide - reduced + Isobutyryl-CoA + CO2  (cytoplasm)
   Genes: (SAP1_RS22705 and SAP1_RS22635 and SAP1_RS22700 and SAP1_RS22630) or (SAP1_RS22710 and SAP1_RS22640 and SAP1_RS22705 and SAP1_RS22635 and SAP1_RS22700 and SAP1_RS22630) or (SAP1_RS03860 and SAP1_RS37835 and SAP1_RS22710 and SAP1_RS22640) or SAP1_RS17345 or SAP1_RS31110 or SAP1_RS03860 or SAP1_RS11350

7. acyl-CoA dehydrogenase (Isobutiryl-CoA)
   Flavin adenine dinucleotide oxidized + Isobutyryl-CoA → Flavin adenine dinucleotide reduced + 2-Methylprop-2-enoyl-CoA  (cytoplasm)
   Genes: SAP1_RS35640 or SAP1_RS10125 or SAP1_RS20045 or SAP1_RS04105 or SAP1_RS06840 or SAP1_RS13430 or SAP1_RS27290 or SAP1_RS07235 or SAP1_RS12100 or SAP1_RS33720 or SAP1_RS27315 or SAP1_RS34075 or SAP1_RS34005 or SAP1_RS36710 or SAP1_RS25995

8. 3-hydroxyacyl-CoA dehydratase (3-hydroxyisobutyryl-CoA), EC 4.2.1.17
   H2O + 2-Methylprop-2-enoyl-CoA → (S)-3-Hydroxyisobutyryl-CoA  (cytoplasm)
   Genes: SAP1_RS08920 or SAP1_RS22615 or SAP1_RS34750 or SAP1_RS11750 or SAP1_RS10095 or SAP1_RS14965

9. valine transaminase, EC 2.6.1.42, 2.6.1.6
   L-Valine + 2-Oxoglutarate ⇌ L-Glutamate + 3-Methyl-2-oxobutanoate  (cytoplasm)
   Genes: SAP1_RS35060

10. isoleucine transaminase, EC 2.6.1.42
   2-Oxoglutarate + L-Isoleucine ⇌ (S)-3-Methyl-2-oxopentanoate + L-Glutamate  (cytoplasm)
   Genes: SAP1_RS35060

11. 2-oxoisovalerate dehydrogenase (acylating; 3-methyl-2-oxopentanoate), EC 1.2.1, 1.2.1.25
   Coenzyme A + Nicotinamide adenine dinucleotide + (S)-3-Methyl-2-oxopentanoate → Nicotinamide adenine dinucleotide - reduced + 2-Methylbutanoyl-CoA + CO2  (cytoplasm)
   Genes: (SAP1_RS22705 and SAP1_RS22635 and SAP1_RS22700 and SAP1_RS22630) or (SAP1_RS22710 and SAP1_RS22640 and SAP1_RS22705 and SAP1_RS22635 and SAP1_RS22700 and SAP1_RS22630) or (SAP1_RS03860 and SAP1_RS37835 and SAP1_RS22710 and SAP1_RS22640) or SAP1_RS17345 or SAP1_RS31110 or SAP1_RS03860 or SAP1_RS11350

12. acyl-CoA dehydrogenase (2-Methyl-butanoyl-CoA), EC 1.3.99.3
   Flavin adenine dinucleotide oxidized + 2-Methylbutanoyl-CoA → Flavin adenine dinucleotide reduced + trans-2-Methylbut-2-enoyl-CoA  (cytoplasm)
   Genes: SAP1_RS35640 or SAP1_RS10125 or SAP1_RS20045 or SAP1_RS04105 or SAP1_RS06840 or SAP1_RS13430 or SAP1_RS27290 or SAP1_RS07235 or SAP1_RS12100 or SAP1_RS33720 or SAP1_RS27315 or SAP1_RS34075 or SAP1_RS34005 or SAP1_RS36710 or SAP1_RS25995

13. 2-Methylprop-2-enoyl-CoA (2-Methylbut-2-enoyl-CoA), EC 4.2.1.17
   trans-2-Methylbut-2-enoyl-CoA + H2O → (S)-3-Hydroxy-2-methylbutyryl-CoA  (cytoplasm)
   Genes: SAP1_RS08920 or SAP1_RS22615 or SAP1_RS34750 or SAP1_RS11750 or SAP1_RS10095 or SAP1_RS14965

14. 3-hydroxyacyl-CoA dehydrogenase (2-Methylacetoacetyl-CoA), EC 1.1.1.178, 1.1.1.35
   (S)-3-Hydroxy-2-methylbutyryl-CoA + Nicotinamide adenine dinucleotide ⇌ 2-Methyl-3-acetoacetyl-CoA + Nicotinamide adenine dinucleotide - reduced + H+  (cytoplasm)
   Genes: SAP1_RS08920 or SAP1_RS22615 or SAP1_RS34750 or SAP1_RS11750 or SAP1_RS10095 or SAP1_RS14965

15. acetyl-CoA C-acetyltransferase
   2-Methyl-3-acetoacetyl-CoA + Coenzyme A ⇌ Acetyl-CoA + Propanoyl-CoA  (cytoplasm)
   Genes: SAP1_RS08925 or SAP1_RS30200 or SAP1_RS18210 or SAP1_RS11745 or SAP1_RS36190 or SAP1_RS08535 or SAP1_RS14895 or SAP1_RS07410 or SAP1_RS31995 or SAP1_RS30200 or SAP1_RS36190 or SAP1_RS08535 or SAP1_RS14895 or SAP1_RS07410 or SAP1_RS31995

16. leucine transaminase, EC 2.6.1.42, 2.6.1.6, 2.6.1.67
   L-Leucine + 2-Oxoglutarate ⇌ 4-Methyl-2-oxopentanoate + L-Glutamate  (cytoplasm)
   Genes: SAP1_RS35060

17. 2-oxoisovalerate dehydrogenase (acylating; 4-methyl-2-oxopentaoate)
   4-Methyl-2-oxopentanoate + Coenzyme A + Nicotinamide adenine dinucleotide → Nicotinamide adenine dinucleotide - reduced + CO2 + Isovaleryl-CoA  (cytoplasm)
   Genes: (SAP1_RS22705 and SAP1_RS22635 and SAP1_RS22700 and SAP1_RS22630) or (SAP1_RS22710 and SAP1_RS22640 and SAP1_RS22705 and SAP1_RS22635 and SAP1_RS22700 and SAP1_RS22630) or (SAP1_RS03860 and SAP1_RS37835 and SAP1_RS22710 and SAP1_RS22640) or SAP1_RS17345 or SAP1_RS31110 or SAP1_RS03860 or SAP1_RS11350

18. acyl-CoA dehydrogenase (Isovaleryl-CoA)
   Isovaleryl-CoA + Flavin adenine dinucleotide oxidized → Flavin adenine dinucleotide reduced + 3-Methylbut-2-enoyl-CoA  (cytoplasm)
   Genes: SAP1_RS35640 or SAP1_RS10125 or SAP1_RS20045 or SAP1_RS04105 or SAP1_RS06840 or SAP1_RS13430 or SAP1_RS27290 or SAP1_RS07235 or SAP1_RS12100 or SAP1_RS33720 or SAP1_RS27315 or SAP1_RS34075 or SAP1_RS34005 or SAP1_RS36710 or SAP1_RS25995

19. methylcrotonoyl-CoA carboxylase, EC 6.4.1.4
   3-Methylbut-2-enoyl-CoA + Bicarbonate + ATP → ADP + Phosphate + 3-Methylglutaconyl-CoA + H+  (cytoplasm)
   Genes: SAP1_RS20055 and SAP1_RS14135 and SAP1_RS17305 and SAP1_RS12080 and SAP1_RS27305 and SAP1_RS20050 and SAP1_RS34505 and SAP1_RS17330 and SAP1_RS27300

20. 3-hydroxyisobutyrate dehydrogenase
   Nicotinamide adenine dinucleotide + 3-Hydroxy-2-methylpropanoate ⇌ (S)-Methylmalonate semialdehyde + H+ + Nicotinamide adenine dinucleotide - reduced  (cytoplasm)
   Genes: SAP1_RS08210

21. hydroxymethylglutaryl-CoA lyase, EC 4.1.3.4
   Hydroxymethylglutaryl-CoA → Acetoacetate + Acetyl-CoA  (cytoplasm)
   Genes: SAP1_RS27295

22. 3-oxoacid CoA-transferase (Succinyl-CoA: acetoacetate), EC 2.8.3.5
   Succinyl-CoA + Acetoacetate → Succinate + Acetoacetyl-CoA  (cytoplasm)
   Genes: SAP1_RS09025 and SAP1_RS09020

23. isoleucine dehydrogenase (NAD, irreversible)
   H2O + Nicotinamide adenine dinucleotide + L-Isoleucine → Ammonium + H+ + (S)-3-Methyl-2-oxopentanoate + Nicotinamide adenine dinucleotide - reduced  (cytoplasm)
   Genes: SAP1_RS21420

24. 3-isopropylmalate dehydrogenase, EC 1.1.1.85
   3-Carboxy-2-hydroxy-4-methylpentanoate + Nicotinamide adenine dinucleotide → 3-Carboxy-4-methyl-2-oxopentanoate + Nicotinamide adenine dinucleotide - reduced + H+  (cytoplasm)
   Genes: SAP1_RS14210

25. 2-Oxo-4-methyl-3-carboxypentanoate decarboxylation, EC 1.1.1.85
   3-Carboxy-4-methyl-2-oxopentanoate + H+ → 4-Methyl-2-oxopentanoate + CO2  (cytoplasm)
   Genes: none (spontaneous)

26. 3-isopropylmalate dehydratase, EC 4.2.1.33
   3-Carboxy-2-hydroxy-4-methylpentanoate ⇌ H2O + 2-Isopropylmaleate  (cytoplasm)
   Genes: SAP1_RS14025 and SAP1_RS14020

27. L-threonine deaminase, EC 4.3.1.19
   L-Threonine → Ammonium + 2-Oxobutanoate  (cytoplasm)
   Genes: SAP1_RS17150

28. 2-aceto-2-hydroxybutanoate synthase, EC 2.2.1.6
   Pyruvate + 2-Oxobutanoate + H+ → CO2 + (S)-2-Aceto-2-hydroxybutanoate  (cytoplasm)
   Genes: (SAP1_RS09630 and SAP1_RS05295 and SAP1_RS36805 and SAP1_RS27630 and SAP1_RS27345 and SAP1_RS10960 and SAP1_RS10705 and SAP1_RS14280 and SAP1_RS14275) or SAP1_RS05295 or SAP1_RS27345 or SAP1_RS14280

29. ketol-acid reductoisomerase (2-Aceto-2-hydroxybutanoate)
   (S)-2-Aceto-2-hydroxybutanoate + Nicotinamide adenine dinucleotide phosphate - reduced + H+ → (R)-2,3-Dihydroxy-3-methylpentanoate + Nicotinamide adenine dinucleotide phosphate  (cytoplasm)
   Genes: SAP1_RS14270

30. Dihydroxy-acid dehydratase (2,3-dihydroxy-3-methylpentanoate), EC 4.2.1.9
   (R)-2,3-Dihydroxy-3-methylpentanoate → H2O + (S)-3-Methyl-2-oxopentanoate  (cytoplasm)
   Genes: SAP1_RS32835 or SAP1_RS24425 or SAP1_RS32835 or SAP1_RS24425

31. valine dehydrogenase (NAD, irreversible)
   L-Valine + H2O + Nicotinamide adenine dinucleotide → Ammonium + H+ + 3-Methyl-2-oxobutanoate + Nicotinamide adenine dinucleotide - reduced  (cytoplasm)
   Genes: SAP1_RS21420